Biotin metabolism in Yarrowia lipolytica CLIB122
Subsystem of blankName (bioengtaltech/eciYali5-GEM), a genome-scale metabolic model of Yarrowia lipolytica CLIB122. It holds 6 reactions and 3 genes.

1. 8-amino-7-oxononanoate synthase (94)
   L-alanine + pimeloyl-CoA + 0.780944 prot_standard -> 4 H+_p+1 + 8-amino-7-oxononanoate + CoA + CO2  (cytoplasm)

2. biotin synthase (reversible) (229_REV)
   2 H+_p+1 + biotin + 20.969 prot_Q6C903 -> dethiobiotin + polysulphur  (cytoplasm)
   Genes: YALI0D15400g

3. biotin synthase (229)
   dethiobiotin + polysulphur + 0.846603 prot_Q6C903 -> 2 H+_p+1 + biotin  (cytoplasm)
   Genes: YALI0D15400g

4. biotin-[acetyl-CoA-carboxylase] ligase (230)
   H+_p+1 + ATP + biotin + 4.15438e-05 prot_Q6C416 -> diphosphate + biotinyl-5'-AMP  (cytoplasm)
   Genes: YALI0E30591g

5. dethiobiotin synthase (reversible) (335_REV)
   3 H+_p+1 + ADP + dethiobiotin + phosphate -> ATP + 7,8-diaminononanoate + CO2  (cytoplasm)
   Genes: YALIUNK1

6. dethiobiotin synthase (335)
   ATP + 7,8-diaminononanoate + CO2 -> 3 H+_p+1 + ADP + dethiobiotin + phosphate  (cytoplasm)
   Genes: YALIUNK1

Genes: YALI0D15400g, YALI0E30591g, YALIUNK1